iSB1139_COBRA (jccvila/Estrelaetal2021_FunctionalAttractors): Histidine Metabolism
Organism: an organism or community that the file does not name
16 reactions and 20 genes.

- 5-phosphoribosyl 1-pyrophosphate + ATP → diphosphate + phosphoribosyl-ATP in the cytoplasm. ATP phosphoribosyltransferase (EC 2.4.2.17), encoded by 1_PFLU0895 and 1_PFLU0524.
- H2O + phosphoribosyl-ATP → diphosphate + phosphoribosyl-AMP in the cytoplasm. putative phosphoribosyl-ATP pyrophosphatase (EC 3.6.1.31), encoded by 1_PFLU0385.
- H2O + phosphoribosyl-AMP → phosphoribosylformiminoAICAR-phosphate in the cytoplasm. putative phosphoribosyl-AMP cyclohydrolase__phosphoribosyl-AMP cyclohydrolase (EC 3.5.4.19), encoded by (1_PFLU0386) or (1_PFLU6092).
- phosphoribosylformiminoAICAR-phosphate → phosphoribulosylformimino-AICAR-P in the cytoplasm. 1-(5-phosphoribosyl)-5-[(5-phosphoribosylamino)methylideneamino] imidazole-4-carboxamide isomerase (EC 5.3.1.16), encoded by 1_PFLU0330.
- L-glutamine + phosphoribulosylformimino-AICAR-P → AICAR + D-erythro-imidazole-glycerol-phosphate + L-glutamate in the cytoplasm. imidazole glycerol phosphate synthase (EC 2.4.2.-), encoded by 1_PFLU0331 and 1_PFLU0328.
- imidazole acetol-phosphate + L-glutamate ⇌ alpha-ketoglutarate + L-histidinol-phosphate in the cytoplasm. putative histidinol-phosphate aminotransferase__histidinol-phosphate aminotransferase (EC 2.6.1.9), encoded by (1_PFLU0897) or (1_PFLU1646).
- H2O + L-histidinol-phosphate → histidinol + phosphate in the cytoplasm. histidinol-phosphatase (EC 3.1.3.15), encoded by 1_PFLU0327.
- histidinol + NAD+ ⇌ H+ + histidinal + NADH in the cytoplasm. putative histidinol dehydrogenase__histidinol dehydrogenase (EC 1.1.1.23), encoded by (1_PFLU1949) or (1_PFLU0896).
- H2O + histidinal + NAD+ → H+ + L-histidine + NADH in the cytoplasm. putative histidinol dehydrogenase__histidinol dehydrogenase (EC 1.1.1.23), encoded by (1_PFLU1949) or (1_PFLU0896).
- L-histidine ⇌ ammonia + urocanate in the cytoplasm. putative histidine ammonia-lyase__histidine ammonia-lyase (EC 4.3.1.3), encoded by (1_PFLU0430) or (1_PFLU0367).
- H2O + urocanate → 4-imidazolone-5-propionate in the cytoplasm. urocanate hydratase (EC 4.2.1.49), encoded by 1_PFLU0361.
- 4-imidazolone-5-propionate + H2O → N-formimino-L-glutamate in the cytoplasm. putative imidazolonepropionase (EC 3.5.2.7), encoded by 1_PFLU0369.
- H2O + N-formimino-L-glutamate → ammonia + H+ + N-formyl-L-glutamate in the cytoplasm. Formiminoglutamate iminohydrolase (EC 3.5.3.13), encoded by 1_PFLU0358.
- H2O + N-formyl-L-glutamate → formate + L-glutamate in the cytoplasm. Formylglutamate amidohydrolase (EC 3.5.1.68), encoded by 1_PFLU0370.
- ATP + L-histidine + tRNAhis → AMP + diphosphate + L-histidyl-tRNAhis in the cytoplasm. Histidyl-tRNA synthetase (EC 6.1.1.21), encoded by 1_PFLU5056.
- D-erythro-imidazole-glycerol-phosphate → H2O + imidazole acetol-phosphate in the cytoplasm. imidazoleglycerol-phosphate dehydratase (EC 4.2.1.19), encoded by 1_PFLU0327.

Genes: 1_PFLU0369, 1_PFLU0895, 1_PFLU0524, 1_PFLU0327, 1_PFLU1949, 1_PFLU0896, 1_PFLU0897, 1_PFLU1646, 1_PFLU0430, 1_PFLU0367, 1_PFLU0358, 1_PFLU0370, 1_PFLU0386, 1_PFLU6092, 1_PFLU0385, 1_PFLU0330, 1_PFLU0331, 1_PFLU0328, 1_PFLU5056, 1_PFLU0361